One subsystem of Lactobacillus plantarum subsp. plantarum ATCC 14917 (Tjmoutinho/Lactobacillus), a genome-scale metabolic model of Lactiplantibacillus plantarum subsp. plantarum ATCC 14917 = JCM 1149 = CGMCC 1.2437: 17 reactions and 18 genes.
The model file names no subsystems; reactions are grouped by the subsystem or pathway that their identifiers have in BiGG, VMH, KEGG or MetaCyc, so a group may be only a fragment of its pathway.

reaction | equation | compartment | EC | gene rule | PMID
acetyl-CoA:L-serine O-acetyltransferase | Acetyl-CoA + L-Serine → CoA + O-Acetyl-L-serine | cytosol | 2.3.1.30 | 525338_._3_._peg_._177 | -
Methylthioadenosine methylthioribohydrolase | H2O + 5-Methylthioadenosine ⇌ Adenine + 5-Methylthio-D-ribose | cytosol | 3.2.2.16, 3.2.2.9 | 525338_._3_._peg_._1848 and 525338_._3_._peg_._1848 | -
S-Adenosyl-L-homocysteine homocysteinylribohydrolase | H2O + S-Adenosyl-homocysteine ⇌ Adenine + S-Ribosylhomocysteine | cytosol | 3.2.2.9 | 525338_._3_._peg_._1848 and 525338_._3_._peg_._1848 | -
L-Cysteine hydrogen-sulfide-lyase (deaminating; pyruvate-forming) | H2O + L-Cysteine → NH3 + Pyruvate + H+ + H2S | cytosol | 4.1.99.1, 4.4.1.1, 4.4.1.28 | 525338_._3_._peg_._178 | -
O4-succinyl-L-homoserine:hydrogen sulfide S-(3-amino-3-carboxypropyl)transferase | H2S + O-Succinyl-L-homoserine → Succinate + Homocysteine | cytosol | 2.5.1.-, 2.5.1.48 | 525338_._3_._peg_._986 | -
S-Adenosyl-L-methionine:L-homocysteine S-methyltransferase | S-Adenosyl-L-methionine + Homocysteine → S-Adenosyl-homocysteine + L-Methionine + H+ | cytosol | 2.1.1.10 | 525338_._3_._peg_._1959 | -
S-Adenosyl-L-homocysteine hydrolase | H2O + S-Adenosyl-homocysteine ⇌ Homocysteine + Adenosine | cytosol | 3.3.1.1 | 525338_._3_._peg_._2392 | -
5-Methyltetrahydropteroyltri-L-glutamate:L-homocysteine S-methyltransferase | Homocysteine + 5-Methyltetrahydropteroyltri-L-glutamate ⇌ L-Methionine + Tetrahydropteroyltri-L-glutamate | cytosol | 2.1.1.14 | 525338_._3_._peg_._1907 or 525338_._3_._peg_._2228 | -
ATP:L-methionine S-adenosyltransferase | H2O + ATP + L-Methionine → Phosphate + PPi + S-Adenosyl-L-methionine + H+ | cytosol | 2.5.1.6 | 525338_._3_._peg_._1956 | -
2-keto-4-methylthiobutyrate transamination | L-Glutamate + 4-methylthio 2-oxobutyrate ⇌ 2-Oxoglutarate + L-Methionine | cytosol | 2.6.1.5, 2.6.1.57 | 525338_._3_._peg_._259 | -
O-acetyl-L-homoserine:hydrogen sulfide S-(3-amino-3-carboxypropyl)transferase | H2S + O-Acetyl-L-homoserine → Acetate + Homocysteine | cytosol | 2.5.1.49, 4.2.99.10 | 525338_._3_._peg_._986 | -
O-Acetyl-L-homoserine succinate-lyase (adding cysteine) | L-Cysteine + O-Acetyl-L-homoserine ⇌ Acetate + H+ + Cystathionine | cytosol | 2.5.1.48 | 525338_._3_._peg_._869 | -
Acetyl-CoA:L-homoserine O-acetyltransferase | Acetyl-CoA + L-Homoserine ⇌ CoA + O-Acetyl-L-homoserine | cytosol | 2.3.1.31 | 525338_._3_._peg_._389 | -
O-acetyl-L-homoserine acetate-lyase (L-homocysteine forming) | H2S2O3 + O-Acetyl-L-homoserine + trdrd → Acetate + H+ + Sulfite + Homocysteine + trdox | cytosol | - | 525338_._3_._peg_._986 | -
3-Mercaptolactate:NAD+ oxidoreductase | NAD + 3-Mercaptolactate ⇌ NADH + H+ + Mercaptopyruvate | cytosol | 1.1.1.27 | 525338_._3_._peg_._1627 or 525338_._3_._peg_._1767 or 525338_._3_._peg_._267 or 525338_._3_._peg_._397 or 525338_._3_._peg_._889 | -
Succinyl-CoA:L-homoserine O-succinyltransferase | Succinyl-CoA + L-Homoserine → CoA + O-Succinyl-L-homoserine | cytosol | 2.3.1.46 | 525338_._3_._peg_._985 | -
O-Succinyl-L-homoserine succinate-lyase (deaminating; 2-oxobutanoate-forming) | H2O + O-Succinyl-L-homoserine → NH3 + Succinate + H+ + 2-Oxobutyrate | cytosol | 2.5.1.48, 4.3.1.- | 525338_._3_._peg_._869 | -

Subsystem: Cysteine and methionine metabolism